One subsystem of P2_E9 (Mvgnu/glyclact), a genome-scale metabolic model of an organism or community that the file does not name: 13 reactions and 13 genes.
The model file names no subsystems; reactions are grouped by the subsystem or pathway that their identifiers have in BiGG, VMH, KEGG or MetaCyc, so a group may be only a fragment of its pathway.

1. Phosphoribosylpyrophosphate synthetase, EC 2.7.6.1
   ATP + Alpha-D-Ribose 5-phosphate <=> AMP + H+ + 5-Phospho-alpha-D-ribose 1-diphosphate  (cytosol)
   Genes: OECLPOMC_00895
   MetaNetX MNXR103215

2. ATP phosphoribosyltransferase, EC 2.4.2.17
   ATP + 5-Phospho-alpha-D-ribose 1-diphosphate => Diphosphate + 1-(5-Phosphoribosyl)-ATP  (cytosol)
   Genes: OECLPOMC_02217
   Rhea 18473, 18474; KEGG R01071; MetaNetX MNXR96132

3. Phosphoribosyl-ATP pyrophosphatase, EC 3.6.1.31
   H2O + 1-(5-Phosphoribosyl)-ATP => H+ + Diphosphate + 1-(5-Phosphoribosyl)-AMP  (cytosol)
   Genes: OECLPOMC_02218
   Rhea 22828, 22829; KEGG R04035; MetaNetX MNXR103155

4. Phosphoribosyl-AMP cyclohydrolase, EC 3.5.4.19
   H2O + 1-(5-Phosphoribosyl)-AMP => 1-(5-Phosphoribosyl)-5-[(5-phosphoribosylamino)methylideneamino]imidazole-4-carboxamide  (cytosol)
   Genes: OECLPOMC_02215
   Rhea 20049, 20050; KEGG R04037; MetaNetX MNXR103154

5. 1-(5-phosphoribosyl)-5-[(5-phosphoribosylamino)methylideneamino)imidazole-4-carboxamide isomerase, EC 5.3.1.16
   1-(5-Phosphoribosyl)-5-[(5-phosphoribosylamino)methylideneamino]imidazole-4-carboxamide <=> 5-[(5-phospho-1-deoxyribulos-1-ylamino)methylideneamino]-1-(5-phosphoribosyl)imidazole-4-carboxamide  (cytosol)
   Genes: OECLPOMC_00146
   Rhea 15469, 15470; KEGG R04640; MetaNetX MNXR103169

6. Imidazole-glycerol-3-phosphate synthase, EC 2.4.2.-, 4.1.3.-
   L-Glutamine + 5-[(5-phospho-1-deoxyribulos-1-ylamino)methylideneamino]-1-(5-phosphoribosyl)imidazole-4-carboxamide => 5-Amino-1-(5-Phospho-D-ribosyl)imidazole-4-carboxamide + D-erythro-1-(Imidazol-4-yl)glycerol 3-phosphate + L-Glutamate + H+  (cytosol)
   Genes: OECLPOMC_00147 and OECLPOMC_02216
   Rhea 24793, 24794; KEGG R04558; MetaNetX MNXR100811

7. Imidazoleglycerol-phosphate dehydratase, EC 4.2.1.19
   D-erythro-1-(Imidazol-4-yl)glycerol 3-phosphate => H2O + 3-(Imidazol-4-yl)-2-oxopropyl phosphate  (cytosol)
   Genes: OECLPOMC_00148
   Rhea 11040, 11041; KEGG R03457; MetaNetX MNXR100813

8. Histidinol-phosphate transaminase, EC 2.6.1.9
   L-Glutamate + 3-(Imidazol-4-yl)-2-oxopropyl phosphate => 2-Oxoglutarate + L-Histidinol phosphate  (cytosol)
   Genes: OECLPOMC_00151 or OECLPOMC_01628
   Rhea 23744, 23745; KEGG R03243; MetaNetX MNXR95852

9. Histidinol-phosphatase, EC 3.1.3.15
   H2O + L-Histidinol phosphate => L-Histidinol + Phosphate  (cytosol)
   Genes: OECLPOMC_00148 or OECLPOMC_01024
   Rhea 14465, 14466; KEGG R03013; MetaNetX MNXR100642

10. Histidinol dehydrogenase, EC 1.1.1.23
   H2O + L-Histidinol + 2 Nicotinamide adenine dinucleotide => 3 H+ + L-Histidine + 2 Nicotinamide adenine dinucleotide - reduced  (cytosol)
   Genes: OECLPOMC_02092
   Rhea 20641, 20642; KEGG R01158; MetaNetX MNXR100587

11. Histidase r, EC 4.3.1.3
   L-Histidine => Ammonium + Urocanate  (cytosol)
   Rhea 21232, 21233; KEGG R01168; MetaNetX MNXR100639

12. Urocanase, EC 4.2.1.49
   H2O + Urocanate => 4-Imidazolone-5-propanoate  (cytosol)
   Rhea 13101, 13102; KEGG R02914; MetaNetX MNXR105150

13. Imidazolonepropionase, EC 3.5.2.7
   4-Imidazolone-5-propanoate + H2O => N-Formimidoyl-L-glutamate  (cytosol)
   Genes: OECLPOMC_01288
   Rhea 23660, 23661; KEGG R02288; MetaNetX MNXR100896

Subsystem: Histidine metabolism